A KEGG organism pathway
Organism: Sagittula sp. P11 (Prokaryotes > Bacteria > Alphaproteobacteria > Sagittula)
Projected from a reference pathway through KEGG orthologs, so not all of it need apply to this organism.

[Reactions]
  L-Tyrosine <=> 3-(4-Hydroxyphenyl)pyruvate. L-Tyrosine + 2-Oxoglutarate <=> 3-(4-Hydroxyphenyl)pyruvate + L-Glutamate (R00734, EC 2.6.1.1, 2.6.1.9). Catalysed by aspartate aminotransferase: CDO87_23355, CDO87_07195, CDO87_02310; aspartate aminotransferase: CDO87_06875; histidinol-phosphate aminotransferase: CDO87_09855, CDO87_15815.
  Prephenate => 3-(4-Hydroxyphenyl)pyruvate. Prephenate + NAD+ <=> 3-(4-Hydroxyphenyl)pyruvate + CO2 + NADH + H+ (R01728, EC 1.3.1.12). Catalysed by cyclohexadieny/prephenate dehydrogenase: CDO87_09850.

The pathway described above: Novobiocin biosynthesis - Sagittula sp. P11
KEGG pathway sagu00401
Class: Metabolism > Biosynthesis of other secondary metabolites
